Methionine Metabolism in Klebsiella pneumoniae strain KP12782
Subsystem of iYL1228 strain model KP12782, a genome-scale metabolic model of Klebsiella pneumoniae strain KP12782. It holds 21 reactions and 20 genes.

1. Homoserine O-succinyltransferase (HSST), EC 2.3.1.46
   L-Homoserine + Succinyl-CoA => CoA + O-Succinyl-L-homoserine  (cytosol)
   Genes: metA

2. O-succinylhomoserine lyase (L-cysteine) (SHSL1), EC 2.5.1.48
   L-Cysteine + O-Succinyl-L-homoserine => L-Cystathionine + H+ + Succinate  (cytosol)
   Genes: metB

3. Cystathionine g lyase (CYSTGL), EC 4.4.1.1
   L-Cystathionine + H2O => 2-Oxobutanoate + L-Cysteine + Ammonium  (cytosol)
   Genes: metB

4. Cystathionine b-lyase (CYSTL), EC 4.4.1.8
   L-Cystathionine + H2O => L-Homocysteine + Ammonium + Pyruvate  (cytosol)
   Genes: malY or metC

5. Adenosylhomocysteinase (AHCi), EC 3.3.1.1
   S-Adenosyl-L-homocysteine + H2O <=> Adenosine + L-Homocysteine  (cytosol)
   Genes: KPN_02462

6. Homocysteine S-methyltransferase (HCYSMT), EC 2.1.1, 2.1.1.10
   S-Adenosyl-L-methionine + L-Homocysteine => S-Adenosyl-L-homocysteine + H+ + L-Methionine  (cytosol)
   Genes: mmuM

7. S-adenosylhomocysteine nucleosidase (AHCYSNS), EC 3.2.2.9
   S-Adenosyl-L-homocysteine + H2O => Adenine + S-Ribosyl-L-homocysteine  (cytosol)
   Genes: dgt

8. S-ribosylhomocysteine cleavage enzyme (RHCCE), EC 4.4.1.21
   S-Ribosyl-L-homocysteine => 4,5-dihydroxy-2,3-pentanedione + L-Homocysteine  (cytosol)
   Genes: ygaG

9. Homocysteine Methyltransferase (HCYSMT2), EC 2.1.1.10
   L-Homocysteine + S-Methyl-L-methionine => H+ + 2 L-Methionine  (cytosol)
   Genes: mmuM

10. Methionine adenosyltransferase (METAT), EC 2.5.1.6
   ATP C10H12N5O13P3 + H2O + L-Methionine => S-Adenosyl-L-methionine + Phosphate + Diphosphate  (cytosol)
   Genes: metK

11. Methionine synthase (METS), EC 2.1.1.13
   5-Methyltetrahydrofolate + L-Homocysteine => H+ + L-Methionine + 5,6,7,8-Tetrahydrofolate  (cytosol)
   Genes: metE or metH

12. L-methionine-S-oxide reductase (METSOXR1), EC 1.8.4.13, 1.8.4.14
   L-Methionine Sulfoxide + Reduced thioredoxin => H2O + L-Methionine + Oxidized thioredoxin  (cytosol)
   Genes: (msrA and trxA) or (msrA and trxC)

13. L-methionine-R-sulfoxide reductase (METSOXR2), EC 1.8.4.14
   L-methionine-R-sulfoxide + Reduced thioredoxin => H2O + L-Methionine + Oxidized thioredoxin  (cytosol)
   Genes: (yeaA and trxC) or (yeaA and trxA)

14. 5-methylthioribose kinase (MTRK), EC 2.7.1.100
   5-Methylthio-D-ribose + ATP C10H12N5O13P3 => 5-Methylthio-5-deoxy-D-ribose 1-phosphate + ADP C10H12N5O10P2 + H+  (cytosol)
   Genes: KPN_00626

15. 5-methylthioribose-1-phosphate isomerase (MTRI), EC 5.3.1.23
   5-Methylthio-5-deoxy-D-ribose 1-phosphate <=> 5-Methylthio-5-deoxy-D-ribulose 1-phosphate  (cytosol)
   Genes: KPN_00627

16. 5-Methylthio-5-deoxy-D-ribulose 1-phosphate dehydratase (MDRPD), EC 4.2.1.109
   5-Methylthio-5-deoxy-D-ribulose 1-phosphate => 2,3-diketo-5-methylthio-1-phosphopentane + H2O  (cytosol)

17. 2;3-diketo-5-methylthiopentyl-1-phosphate enolase (23DK5MPPISO), EC 3.1.3.77, 5.3.2.5
   2,3-diketo-5-methylthio-1-phosphopentane => 2-Hydroxy-3-keto-5-methylthiopentenyl-1-phosphate  (cytosol)

18. 2-hydroxy-3-keto-5-methylthiopentenyl-1-phosphate phosphatase (2OH3K5MPPISO), EC 3.1.3.77, 3.1.3.87
   H2O + 2-Hydroxy-3-keto-5-methylthiopentenyl-1-phosphate => 1,2-Dihydroxy-5-(methylthio)pent-1-en-3-one + Phosphate  (cytosol)

19. Acireductone dioxygenase (ARD_1), EC 1.13.11.54
   1,2-Dihydroxy-5-(methylthio)pent-1-en-3-one + O2 => 4-Methylthio-2-oxobutanoate + Formate + H+  (cytosol)

20. Methionine transaminase (ARAT), EC 2.6.1.5, 2.6.1.57
   4-Methylthio-2-oxobutanoate + L-Glutamate => 2-Oxoglutarate + H+ + L-Methionine  (cytosol)
   Genes: KPN_01365 or tyrB

21. Acireductone dioxygenase (ARD1), EC 1.13.11.53
   1,2-Dihydroxy-5-(methylthio)pent-1-en-3-one + O2 => Carbon monoxide + Formate + H+ + 3-methylthiopropionate  (cytosol)
   Genes: KPN_00643